Cardiolipin Biosynthesis CL(16:0/22:5(7Z,10Z,13Z,16Z,19Z)/18:0/22:5(7Z,10Z,13Z,16Z,19Z)) (SMP0077606, PW078622)

Organism: Bos taurus
Category: Metabolic

Summary
Cardiolipin (CL) is an important component of the inner mitochondrial membrane where it constitutes about 20% of the total lipid composition. It is essential for the optimal function of numerous enzymes that are involved in mitochondrial energy metabolism. (Wikipedia) Cardiolipin biosynthesis occurs mainly in the mitochondria, but there also exists an alternative synthesis route for CDP-diacylglycerol that takes place in the endoplasmic reticulum. This second route may supplement this pathway. All membrane-localized enzymes are coloured dark green in the image. First, dihydroxyacetone phosphate (or glycerone phosphate) from glycolysis is used by the cytosolic enzyme glycerol-3-phosphate dehydrogenase [NAD(+)] to synthesize sn-glycerol 3-phosphate. Second, the mitochondrial outer membrane enzyme glycerol-3-phosphate acyltransferase esterifies an acyl-group to the sn-1 position of sn-glycerol 3-phosphate to form 1-acyl-sn-glycerol 3-phosphate (lysophosphatidic acid or LPA). Third, the enzyme 1-acyl-sn-glycerol-3-phosphate acyltransferase converts LPA into phosphatidic acid (PA or 1,2-diacyl-sn-glycerol 3-phosphate) by esterifying an acyl-group to the sn-2 position of the glycerol backbone. PA is then transferred to the inner mitochondrial membrane to continue cardiolipin synthesis. Fourth, magnesium-dependent phosphatidate cytidylyltransferase catalyzes the conversion of PA into CDP-diacylglycerol. Fifth, CDP-diacylglycerol--glycerol-3-phosphate 3-phosphatidyltransferase synthesizes phosphatidylglycerophosphate (PGP). Sixth, phosphatidylglycerophosphatase and protein-tyrosine phosphatase dephosphorylates PGP to form phosphatidylglycerol (PG). Last, cardiolipin synthase catalyzes the synthesis of cardiolipin by transferring a phosphatidyl group from a second CDP-diacylglycerol to PG. It requires a divalent metal cation cofactor.

Proteins
Glycerol-3-phosphate dehydrogenase [NAD(+)], cytoplasmic (GPD1, Q5EA88); Phosphatidate cytidylyltransferase 2 (CDS2, A0JNC1); Dihydroxyacetone phosphate acyltransferase (GNPAT, A4IF87); CDP-diacylglycerol--glycerol-3-phosphate 3-phosphatidyltransferase, mitochondrial (PGS1, Q2KJ28); CRLS1 protein (CRLS1, A5PJS7); Protein tyrosine phosphatase, mitochondrial 1 (PTPMT1, Q2NKZ7); 1-acyl-sn-glycerol-3-phosphate acyltransferase delta (AGPAT4, Q5E9R2)

Metabolites
CDP-DG(16:0/22:5(7Z,10Z,13Z,16Z,19Z)); CDP-DG(18:0/22:5(7Z,10Z,13Z,16Z,19Z)); CL(16:0/22:5(7Z,10Z,13Z,16Z,19Z)/18:0/22:5(7Z,10Z,13Z,16Z,19Z)); Clupanodonoyl-CoA; Coenzyme A; Cytidine monophosphate; Cytidine triphosphate; Dihydroxyacetone phosphate; Glycerol 3-phosphate; Hydrogen Ion; LPA(16:0/0:0); NAD; NADH; PA(16:0/22:5(7Z,10Z,13Z,16Z,19Z)); PG(16:0/22:5(7Z,10Z,13Z,16Z,19Z)); PGP(16:0/22:5(7Z,10Z,13Z,16Z,19Z)); Palmityl-CoA; Phosphate; Pyrophosphate; Water

Reactions
1. NADH + Dihydroxyacetone phosphate + Hydrogen Ion => NAD + Glycerol 3-phosphate; enzyme: Glycerol-3-phosphate dehydrogenase [NAD(+)], cytoplasmic (GPD1)
2. Palmityl-CoA + Glycerol 3-phosphate => Coenzyme A + LPA(16:0/0:0); enzyme: Dihydroxyacetone phosphate acyltransferase (GNPAT)
3. Clupanodonoyl-CoA + LPA(16:0/0:0) => Coenzyme A + PA(16:0/22:5(7Z,10Z,13Z,16Z,19Z)); enzyme: 1-acyl-sn-glycerol-3-phosphate acyltransferase delta (AGPAT4)
4. Transport: PA(16:0/22:5(7Z,10Z,13Z,16Z,19Z)) [Mitochondrial Outer Membrane] => PA(16:0/22:5(7Z,10Z,13Z,16Z,19Z)) [Mitochondrial Inner Membrane]
5. PA(16:0/22:5(7Z,10Z,13Z,16Z,19Z)) + Cytidine triphosphate => CDP-DG(16:0/22:5(7Z,10Z,13Z,16Z,19Z)) + Pyrophosphate; enzyme: Phosphatidate cytidylyltransferase 2 (CDS2); EC 2.7.7.41
6. CDP-DG(16:0/22:5(7Z,10Z,13Z,16Z,19Z)) + Glycerol 3-phosphate => Cytidine monophosphate + PGP(16:0/22:5(7Z,10Z,13Z,16Z,19Z)); enzyme: CDP-diacylglycerol--glycerol-3-phosphate 3-phosphatidyltransferase, mitochondrial (PGS1); EC 2.7.8.5
7. Water + PGP(16:0/22:5(7Z,10Z,13Z,16Z,19Z)) => PG(16:0/22:5(7Z,10Z,13Z,16Z,19Z)) + Phosphate; enzyme: Protein tyrosine phosphatase, mitochondrial 1 (PTPMT1)
8. CDP-DG(18:0/22:5(7Z,10Z,13Z,16Z,19Z)) + PG(16:0/22:5(7Z,10Z,13Z,16Z,19Z)) => Cytidine monophosphate + CL(16:0/22:5(7Z,10Z,13Z,16Z,19Z)/18:0/22:5(7Z,10Z,13Z,16Z,19Z)); enzyme: CRLS1 protein (CRLS1)

Linked pathways
Glycolysis via Dihydroxyacetone phosphate